Sphingomonas_sp_MAG_01_testmultiplegenomes (TheMEMOLab/SalmonMicrobialGenomeAtlas_SMGA): Carotenoid biosynthesis
Organism: an organism or community that the file does not name
4 reactions and 2 genes.
The model file names no subsystems; reactions are grouped by the subsystem or pathway that their identifiers have in BiGG, VMH, KEGG or MetaCyc, so a group may be only a fragment of its pathway.

- 2 Geranylgeranyl diphosphate -> H+ + Diphosphate + pphtd in the cytosol. Geranylgeranyl diphosphate geranylgeranyl diphosphate geranylgeranyltransferase (EC 2.5.1.32, 2.5.1.99), encoded by Sphingomonas_sp._MAG_01__testmultiplegenomes.RAST.CDS.1242.
- pphtd -> H+ + Diphosphate + 15phytn in the cytosol. prephytoene diphosphate geranylgeranyl diphosphate geranylgeranyltransferase (EC 2.5.1.32), encoded by Sphingomonas_sp._MAG_01__testmultiplegenomes.RAST.CDS.1242.
- pphtd -> H+ + Diphosphate + phytn in the cytosol. prephytoene diphosphate geranylgeranyl diphosphate geranylgeranyltransferase (EC 2.5.1.32), encoded by Sphingomonas_sp._MAG_01__testmultiplegenomes.RAST.CDS.1242.
- lcpn <-> gcrtn in the cytosol. carotenoid beta end group lyase decyclizing (EC 5.5.1.19), encoded by Sphingomonas_sp._MAG_01__testmultiplegenomes.RAST.CDS.2366.

Genes: Sphingomonas_sp._MAG_01__testmultiplegenomes.RAST.CDS.1242, Sphingomonas_sp._MAG_01__testmultiplegenomes.RAST.CDS.2366